One subsystem of output_orthofinder_from_IAI1 (PaulineGHG/aucomana), a genome-scale metabolic model of an organism or community that the file does not name: 5 reactions and 6 genes.

1. homoserine transsuccinylase
   L-homoserine + succinyl-CoA → O-succinyl-L-homoserine + CoA  (cytosol)
   Genes: EcHS_A4247

2. cystathionine gamma-synthase, PLP-dependent
   O-succinyl-L-homoserine + L-cysteine ⇌ L-cystathionine + H+ + succinate  (cytosol)
   Genes: EcHS_A4172

3. cystathionine beta-lyase, PLP-dependent
   L-cystathionine + H2O → L-homocysteine + pyruvate + ammonium  (cytosol)
   Genes: (EcHS_A3186) or (EcHS_A1697)

4. 5-methyltetrahydropteroyltriglutamate- homocysteine S-methyltransferase
   5-methyltetrahydropteroyl tri-L-glutamate + L-homocysteine → tetrahydropteroyl tri-L-glutamate + L-methionine  (cytosol)
   Genes: EcHS_A4053

5. homocysteine-N5-methyltetrahydrofolate transmethylase, B12-dependent
   L-homocysteine + a 5-methyltetrahydrofolate → L-methionine + a tetrahydrofolate  (cytosol)
   Genes: EcHS_A4255

Genes: EcHS_A3186, EcHS_A1697, EcHS_A4053, EcHS_A4255, EcHS_A4247, EcHS_A4172

Subsystem: L-methionine biosynthesis I